SRR9222136.asm1 (Gibbons-Lab/2021_microbiome_course_data): Folate biosynthesis
Organism: an organism or community that the file does not name
6 reactions and 3 genes.
The model file names no subsystems; reactions are grouped by the subsystem or pathway that their identifiers have in BiGG, VMH, KEGG or MetaCyc, so a group may be only a fragment of its pathway.

- 4-aminobenzoate-glutamate + H2O + H+ <=> 4-Aminobenzoate + D-Glutamate in the cytosol. DACL, no gene assigned.
- 2 Amino 4 hydroxy 6 hydroxymethyl 7 8 dihydropteridine + 4-Aminobenzoate => Dihydropteroate + H2O in the cytosol. Dihydropteroate synthase, encoded by k141_59_230.
- Folate + H+ + NADH => 7,8-Dihydrofolate + NAD+ in the cytosol. Dihydrofolate:NAD+ oxidoreductase (EC 1.5.1.3), encoded by k141_44_244.
- Dihydroneopterin => 2 Amino 4 hydroxy 6 hydroxymethyl 7 8 dihydropteridine + Glycolaldehyde in the cytosol. Dihydroneopterin aldolase, encoded by k141_77_37.
- Folate + 2 H+ + 2 NADH => 2 NAD+ + 5,6,7,8-Tetrahydrofolate in the cytosol. 5,6,7,8-Tetrahydrofolate:NAD+ oxidoreductase (EC 1.5.1.3), encoded by k141_44_244.
- Folate + 2 H+ + 2 NADPH => 2 NADP+ + 5,6,7,8-Tetrahydrofolate in the cytosol. 5,6,7,8-Tetrahydrofolate:NADP+ oxidoreductase (EC 1.5.1.3), encoded by k141_44_244.

Genes: k141_44_244, k141_77_37, k141_59_230